Threonine and Lysine Metabolism in an organism or community that the file does not name
Subsystem of 17_03182016 (cdanielmachado/kefir_paper), a genome-scale metabolic model of an organism or community that the file does not name. It holds 13 reactions and 11 genes.
The model file names no subsystems; reactions are grouped by the subsystem or pathway that their identifiers have in BiGG, VMH, KEGG or MetaCyc, so a group may be only a fragment of its pathway.

1. Aspartate kinase (ASPK), EC 2.7.2.4
   L-Aspartate + ATP <-> 4-Phospho-L-aspartate + ADP  (cytosol)
   Genes: PROKKA_01119
   Rhea 23776, 23777; KEGG R00480; MetaNetX MNXR96085

2. Aspartate-semialdehyde dehydrogenase (ASAD), EC 1.2.1.11
   L-Aspartate 4-semialdehyde + NADP+ + Phosphate <-> 4-Phospho-L-aspartate + H+ + NADPH  (cytosol)
   Genes: PROKKA_01276
   Rhea 24284, 24285; KEGG R02291; MetaNetX MNXR96039

3. Homoserine dehydrogenase (NADPH) (HSDy), EC 1.1.1.3
   L-Homoserine + NADP+ <-> L-Aspartate 4-semialdehyde + H+ + NADPH  (cytosol)
   Genes: PROKKA_00731
   Rhea 15761, 15762; KEGG R01775; MetaNetX MNXR100734

4. Dihydrodipicolinate synthase (DHDPS)
   L-Aspartate 4-semialdehyde + Pyruvate -> 2,3-Dihydrodipicolinate + 2 H2O + H+  (cytosol)
   Genes: PROKKA_01274
   Rhea 14845, 14846; MetaNetX MNXR125801

5. Dihydrodipicolinate reductase (NADPH) (DHDPRy), EC 1.3.1.26
   2,3-Dihydrodipicolinate + H+ + NADPH -> NADP+ + 2,3,4,5-Tetrahydrodipicolinate  (cytosol)
   Genes: PROKKA_01212
   MetaNetX MNXR134418

6. Tetrahydrodipicolinate succinylase (THDPS), EC 2.3.1.117
   H2O + Succinyl-CoA + 2,3,4,5-Tetrahydrodipicolinate -> CoA + N-Succinyl-2-L-amino-6-oxoheptanedioate  (cytosol)
   Genes: PROKKA_00140
   Rhea 17325, 17326; KEGG R04365; MetaNetX MNXR104806

7. Succinyldiaminopimelate transaminase (SDPTA), EC 2.6.1.17
   2-Oxoglutarate + N-Succinyl-LL-2,6-diaminoheptanedioate <-> L-Glutamate + N-Succinyl-2-L-amino-6-oxoheptanedioate  (cytosol)
   Rhea 11960, 11961; KEGG R04475; MetaNetX MNXR104301

8. Homoserine kinase (HSK), EC 2.7.1.39
   ATP + L-Homoserine -> ADP + H+ + O-Phospho-L-homoserine  (cytosol)
   Genes: PROKKA_00730
   Rhea 13985, 13986; KEGG R01771; MetaNetX MNXR100737

9. Threonine synthase (THRS), EC 4.2.3.1
   H2O + O-Phospho-L-homoserine -> Phosphate + L-Threonine  (cytosol)
   Genes: PROKKA_00456
   Rhea 10840, 10841; KEGG R01466; MetaNetX MNXR104846

10. Threonine aldolase (THRA), EC 4.1.2.48, 4.1.2.5
   L-Threonine -> Acetaldehyde + Glycine  (cytosol)
   Genes: PROKKA_00642
   Rhea 19625, 19626; KEGG R00751; MetaNetX MNXR104833

11. Succinyl-diaminopimelate desuccinylase (SDPDS), EC 3.5.1.18
   H2O + N-Succinyl-LL-2,6-diaminoheptanedioate -> LL-2,6-Diaminoheptanedioate + Succinate  (cytosol)
   Genes: PROKKA_00835
   Rhea 22608, 22609; KEGG R02734; MetaNetX MNXR104300

12. Diaminopimelate epimerase (DAPE), EC 5.1.1.7
   LL-2,6-Diaminoheptanedioate <-> Meso-2,6-Diaminoheptanedioate  (cytosol)
   Rhea 15393, 15394; KEGG R02735; MetaNetX MNXR97143

13. Diaminopimelate decarboxylase (DAPDC), EC 4.1.1.20
   Meso-2,6-Diaminoheptanedioate + H+ -> CO2 + L-Lysine  (cytosol)
   Genes: PROKKA_01149
   Rhea 15101, 15102; KEGG R00451; MetaNetX MNXR97141